# Cardiolipin Biosynthesis CL(16:0/22:5(4Z,7Z,10Z,13Z,16Z)/22:5(4Z,7Z,10Z,13Z,16Z)/22:5(7Z,10Z,13Z,16Z,19Z)) (SMP0092853, PW093874)

Organism: Rattus norvegicus
Category: Metabolic

## Description
Cardiolipin (CL) is an important component of the inner mitochondrial membrane where it constitutes about 20% of the total lipid composition. It is essential for the optimal function of numerous enzymes that are involved in mitochondrial energy metabolism (Wikipedia). Cardiolipin biosynthesis occurs mainly in the mitochondria, but there also exists an alternative synthesis route for CDP-diacylglycerol that takes place in the endoplasmic reticulum. This second route may supplement this pathway. All membrane-localized enzymes are coloured dark green in the image. First, dihydroxyacetone phosphate (or glycerone phosphate) from glycolysis is used by the cytosolic enzyme glycerol-3-phosphate dehydrogenase [NAD(+)] to synthesize sn-glycerol 3-phosphate. Second, the mitochondrial outer membrane enzyme glycerol-3-phosphate acyltransferase esterifies an acyl-group to the sn-1 position of sn-glycerol 3-phosphate to form 1-acyl-sn-glycerol 3-phosphate (lysophosphatidic acid or LPA). Third, the enzyme 1-acyl-sn-glycerol-3-phosphate acyltransferase converts LPA into phosphatidic acid (PA or 1,2-diacyl-sn-glycerol 3-phosphate) by esterifying an acyl-group to the sn-2 position of the glycerol backbone. PA is then transferred to the inner mitochondrial membrane to continue cardiolipin synthesis. Fourth, magnesium-dependent phosphatidate cytidylyltransferase catalyzes the conversion of PA into CDP-diacylglycerol. Fifth, CDP-diacylglycerol--glycerol-3-phosphate 3-phosphatidyltransferase synthesizes phosphatidylglycerophosphate (PGP). Sixth, phosphatidylglycerophosphatase and protein-tyrosine phosphatase dephosphorylates PGP to form phosphatidylglycerol (PG). Last, cardiolipin synthase catalyzes the synthesis of cardiolipin by transferring a phosphatidyl group from a second CDP-diacylglycerol to PG. It requires a divalent metal cation cofactor.

## Steps
1. NADH + Dihydroxyacetone phosphate + Hydrogen Ion => NAD + Glycerol 3-phosphate; catalysed by Glycerol-3-phosphate dehydrogenase [NAD(+)], cytoplasmic (Gpd1l)
2. Palmityl-CoA + Glycerol 3-phosphate => Coenzyme A + LPA(16:0/0:0); catalysed by Glycerol-3-phosphate acyltransferase 2, mitochondrial (Gpat2)
3. Osbondoyl-CoA + LPA(16:0/0:0) => Coenzyme A + PA(16:0/22:5(4Z,7Z,10Z,13Z,16Z)); catalysed by 1-acylglycerol-3-phosphate O-acyltransferase 1
4. Transport: PA(16:0/22:5(4Z,7Z,10Z,13Z,16Z)) [Mitochondrial Outer Membrane] => PA(16:0/22:5(4Z,7Z,10Z,13Z,16Z)) [Mitochondrial Inner Membrane]
5. PA(16:0/22:5(4Z,7Z,10Z,13Z,16Z)) + Cytidine triphosphate => CDP-DG(16:0/22:5(4Z,7Z,10Z,13Z,16Z)) + Pyrophosphate; catalysed by Phosphatidate cytidylyltransferase (Cds2); EC 2.7.7.41
6. CDP-DG(16:0/22:5(4Z,7Z,10Z,13Z,16Z)) + Glycerol 3-phosphate => Cytidine monophosphate + PGP(16:0/22:5(4Z,7Z,10Z,13Z,16Z)); catalysed by CDP-diacylglycerol--glycerol-3-phosphate 3-phosphatidyltransferase (Pgs1); EC 2.7.8.5
7. Water + PGP(16:0/22:5(4Z,7Z,10Z,13Z,16Z)) => PG(16:0/22:5(4Z,7Z,10Z,13Z,16Z)) + Phosphate; catalysed by Phosphatidylglycerophosphatase and protein-tyrosine phosphatase 1 (Ptpmt1)
8. PG(16:0/22:5(4Z,7Z,10Z,13Z,16Z)) + CDP-DG(22:5(4Z,7Z,10Z,13Z,16Z)/22:5(7Z,10Z,13Z,16Z,19Z)) => Cytidine monophosphate + CL(16:0/22:5(4Z,7Z,10Z,13Z,16Z)/22:5(4Z,7Z,10Z,13Z,16Z)/22:5(7Z,10Z,13Z,16Z,19Z)); catalysed by Cardiolipin synthase (CMP-forming) (Crls1)

## Linked pathways
Glycolysis via Dihydroxyacetone phosphate

## Proteins
Phosphatidate cytidylyltransferase (Cds2, G3V8W2); Phosphatidylglycerophosphatase and protein-tyrosine phosphatase 1 (Ptpmt1, G3V7B6); CDP-diacylglycerol--glycerol-3-phosphate 3-phosphatidyltransferase (Pgs1, D4A5W8); Cardiolipin synthase (CMP-forming) (Crls1, Q5U2V5); Glycerol-3-phosphate dehydrogenase [NAD(+)] (Gpd1l, D3ZAP9); Glycerol-3-phosphate acyltransferase 2, mitochondrial (Gpat2, D3ZI76); 1-acylglycerol-3-phosphate O-acyltransferase 1

## Metabolites
CDP-DG(16:0/22:5(4Z,7Z,10Z,13Z,16Z)); CDP-DG(22:5(4Z,7Z,10Z,13Z,16Z)/22:5(7Z,10Z,13Z,16Z,19Z)); CL(16:0/22:5(4Z,7Z,10Z,13Z,16Z)/22:5(4Z,7Z,10Z,13Z,16Z)/22:5(7Z,10Z,13Z,16Z,19Z)); Coenzyme A; Cytidine monophosphate; Cytidine triphosphate; Dihydroxyacetone phosphate; Glycerol 3-phosphate; Hydrogen Ion; LPA(16:0/0:0); NAD; NADH; Osbondoyl-CoA; PA(16:0/22:5(4Z,7Z,10Z,13Z,16Z)); PG(16:0/22:5(4Z,7Z,10Z,13Z,16Z)); PGP(16:0/22:5(4Z,7Z,10Z,13Z,16Z)); Palmityl-CoA; Phosphate; Pyrophosphate; Water